Exchange and demand reactions in an organism or community that the file does not name
Subsystem of bin33.mdl (vicru93/Community-scale-metabolic-modelling-in-AD), a genome-scale metabolic model of an organism or community that the file does not name. It holds 74 reactions.

Boundary reactions, extracellular space, both ways: Na+; Acetaldehyde; Cu2+; Zn2+; L-Leucine; Maltose; Fumarate; NH3; CoA; L-Isoleucine; H+; L-Tryptophan; Co2+; 4-Hydroxybenzoate; Uracil; Acetate; Gly-Cys; GMP; Cl-; Amylotriose; Formate; Tetrathionate; Ethanol; NADP; 5-Aminolevulinate; D-Lactate; Sulfite; n-Butanol; Pb; H2S2O3; K+; L-Methionine; Mg; GSH; Chorismate; Maltohexaose; Isocitrate; O2; Enterobactin; Phosphate; L-Glutamate; L-Threonine; S-Adenosyl-L-methionine; Spermidine; H2; Putrescine; Pyruvate; Mn2+; Citrate; fe3; Thiamin; Ca2+; H2O; Folate; L-Valine; H2S; Hg2+; chromate; Methanol; CO2; Sulfate; Phosphonate; Fe2+; Fe-enterochlin; Riboflavin; AMP; L-Tyrosine; Glycine; Cd2+; L-Serine; Nitrite; Glycerol-3-phosphate.

Boundary reactions, cytosol, leaves the system: Biomass; glycogen(n-1).